Starch and sucrose metabolism in Enterococcus faecalis D1
Subsystem of AGORA2 Enterococcus faecalis D1, a genome-scale metabolic model of Enterococcus faecalis D1, version 2.01. It holds 10 reactions and 10 genes.

1. 1,4-beta-D-Glucan glucohydrolase, EC 3.2.1.21
   cellobiose + H2O => 2 D-glucose  (cytosol)
   Genes: WU9_RS09280 or WU9_RS07795 or WU9_RS09255 or WU9_RS10770
   MetaNetX MNXR6106

2. beta-glucosidase (methyl-alpha-D-glucoside), EC 3.2.1.21
   H2O + alpha-Methyl-D-glucoside <=> D-glucose + methanol  (cytosol)
   Genes: WU9_RS09255 or WU9_RS10770 or WU9_RS09280 or WU9_RS07795
   MetaNetX MNXR94312

3. beta-glucosidase, EC 3.2.1.21
   H2O + beta-Methylglucoside <=> D-glucose + methanol  (cytosol)
   Genes: WU9_RS09255 or WU9_RS10770 or WU9_RS09280 or WU9_RS07795
   MetaNetX MNXR94313

4. Maltose phosphorylase, EC 2.4.1.8
   Maltose + phosphate <=> beta D-Glucose 1-phosphate + D-glucose  (cytosol)
   Genes: WU9_RS07465 and unknown gene
   MetaNetX MNXR93724

5. alpha,alpha-Trehalose:orthophosphate beta-D-glucosyltransferase, EC 2.4.1.64
   phosphate + Trehalose <=> beta D-Glucose 1-phosphate + D-glucose  (cytosol)
   Genes: unknown gene and WU9_RS07465
   MetaNetX MNXR93767

6. beta-fructofuranosidase, EC 3.2.1.26
   H2O + Sucrose 6-phosphate => D-Fructose + D-Glucose 6-phosphate  (cytosol)
   MetaNetX MNXR82862

7. trehalose 6-phosphate:phosphate b-D-glucosyltransferase, EC 2.4.1.216
   phosphate + alpha,alpha-Trehalose 6-phosphate <=> D-Glucose 1-phosphate + D-Glucose 6-phosphate  (cytosol)
   Genes: WU9_RS17280
   MetaNetX MNXR70913

8. Alpha-Glucosidase, EC 3.2.1.20
   H2O + Maltose => 2 D-glucose  (cytosol)
   Genes: WU9_RS09860
   KEGG R00028; MetaNetX MNXR101350

9. maltose-6-phosphate hydrolase, EC 3.2.1.122
   H2O + Maltose 6-phosphate => D-Glucose 6-phosphate + D-glucose  (cytosol)
   MetaNetX MNXR93691

10. maltose O-acetyltransferase, EC 2.3.1.79
   Acetyl-CoA + Maltose <=> Acetyl-maltose + CoA  (cytosol)
   Genes: WU9_RS16315 or WU9_RS04590 or WU9_RS08445
   MetaNetX MNXR3392